Path2Models BMID000000141676: Fructose and mannose metabolism
Organism: Pasteurella multocida (strain Pm70)
18 reactions and 23 genes.
The model assigns no subsystems; reactions are grouped by the KEGG pathway of their KEGG reaction, so a group may be only a fragment of its pathway. Arrows are two-way because the pipeline did not curate directions.

reaction | equation | compartment | EC | gene rule | PMID
D-fructose-1,6-bisphosphate D-glyceraldehyde-3-phosphate-lyase (glycerone-phosphate-forming) | D-fructofuranose 1,6-bisphosphate(4-) <-> D-glyceraldehyde 3-phosphate + glycerone phosphate | intracellular | 4.1.2.13 | PM1373 or PM1861 | -
D-glyceraldehyde-3-phosphate aldose-ketose-isomerase | glycerone phosphate <-> D-glyceraldehyde 3-phosphate | intracellular | 5.3.1.1 | PM1311 or PM1640 | -
D-Fructose 1-phosphate D-glyceraldehyde-3-phosphate-lyase | D-glyceraldehyde + glycerone phosphate <-> D-fructofuranose 1-phosphate(2-) | intracellular | 4.1.2.13 | PM1373 or PM1861 | -
Protein-N(pai)-phosphohistidine:sugar N(pai)-phosphotransferase | 2 H(+) + Protein histidine + D-fructofuranose 1-phosphate(2-) <-> beta-D-fructofuranose + Protein N(pi)-phospho-L-histidine | intracellular | 2.7.1.69 | PM1795 or PM1797 | -
Protein-N(pai)-phosphohistidine:sugar N(pai)-phosphotransferase | 2 H(+) + Protein histidine + D-sorbitol-6-phosphate <-> D-mannitol + Protein N(pi)-phospho-L-histidine | intracellular | 2.7.1.69 | PM1061 | -
Protein-N(pai)-phosphohistidine:sugar N(pai)-phosphotransferase | 2 H(+) + D-mannopyranose 6-phosphate(2-) + Protein histidine <-> D-mannopyranose + Protein N(pi)-phospho-L-histidine | intracellular | 2.7.1.69 | PM0832 or PM0833 or PM0834 | -
Protein-N(pai)-phosphohistidine:sugar N(pai)-phosphotransferase | 2 H(+) + D-glucitol 6-phosphate + Protein histidine <-> D-glucitol + Protein N(pi)-phospho-L-histidine | intracellular | 2.7.1.69 | PM1969 or PM1970 or PM1971 | -
ATP:D-mannose 6-phosphotransferase | H(+) + D-mannopyranose 6-phosphate(2-) + ADP <-> D-mannopyranose + ATP | intracellular | 2.7.1.1, 2.7.1.7 | PM0832 or PM0833 or PM0834 | -
ATP:D-fructose 6-phosphotransferase | H(+) + ADP + beta-D-fructofuranose 6-phosphate(2-) <-> beta-D-fructofuranose + ATP | intracellular | 2.7.1.1, 2.7.1.4 | PM1375 or PM1849 | -
ATP:D-fructose 1-phosphotransferase | H(+) + ADP + D-fructofuranose 1-phosphate(2-) <-> beta-D-fructofuranose + ATP | intracellular | 2.7.1.3 | PM1795 or PM1797 | -
ATP:D-fructose-1-phosphate 6-phosphotransferase | H(+) + D-fructofuranose 1,6-bisphosphate(4-) + ADP <-> ATP + D-fructofuranose 1-phosphate(2-) | intracellular | 2.7.1.56 | PM1796 | -
ATP:D-fructose-6-phosphate 1-phosphotransferase | H(+) + D-fructofuranose 1,6-bisphosphate(4-) + ADP <-> ATP + beta-D-fructofuranose 6-phosphate(2-) | intracellular | 2.7.1.11 | PM0069 or PM0930 or PM1482 | -
D-Fructose-1,6-bisphosphate 1-phosphohydrolase | H2O + D-fructofuranose 1,6-bisphosphate(4-) <-> beta-D-fructofuranose 6-phosphate(2-) + phosphate | intracellular | 3.1.3.11 | PM0930 or PM1482 or PM0069 | -
D-Mannitol-1-phosphate:NAD+ 5-oxidoreductase | H(+) + NADH(2-) + beta-D-fructofuranose 6-phosphate(2-) <-> NAD(+) + D-sorbitol-6-phosphate | intracellular | 1.1.1.140, 1.1.1.17 | PM1062 | -
D-sorbitol-6-phosphate:NAD 2-oxidoreductase | H(+) + NADH(2-) + beta-D-fructofuranose 6-phosphate(2-) <-> D-glucitol 6-phosphate + NAD(+) | intracellular | 1.1.1.140 | PM1968 | -
D-mannose-6-phosphate aldose-ketose-isomerase | beta-D-fructofuranose 6-phosphate(2-) <-> D-mannopyranose 6-phosphate(2-) | intracellular | 5.3.1.8 | PM0829 | -
D-mannose 6-phosphate 1,6-phosphomutase | alpha-D-mannose 1-phosphate(2-) <-> D-mannopyranose 6-phosphate(2-) | intracellular | 5.4.2.8 | PM1074 | -
diphosphate:D-fructose-6-phosphate 1-phosphotransferase | H(+) + D-fructofuranose 1,6-bisphosphate(4-) + phosphate <-> diphosphate(3-) + beta-D-fructofuranose 6-phosphate(2-) | intracellular | 2.7.1.90 | PM0069 or PM0930 or PM1482 | -

Genes: PM1373, PM1861, PM1311, PM1640, PM0069, PM0930, PM1482, PM1795, PM1797, PM1061, PM0832, PM0833, PM0834, PM1375, PM1849, PM1062, PM0829, PM1074, PM1968, PM1969, PM1970, PM1971, PM1796